A KEGG organism pathway
Organism: Acinetobacter baumannii AB031 (Prokaryotes > Bacteria > other Gammaproteobacteria > Acinetobacter)
Genes are placed on KEGG's reference pathway by orthology. The organism may not use every step.

Reaction sequence 1
1. Phosphoenolpyruvate + D-Erythrose 4-phosphate => 2-Dehydro-3-deoxy-D-arabino-heptonate 7-phosphate. Phosphoenolpyruvate + D-Erythrose 4-phosphate + H2O <=> 2-Dehydro-3-deoxy-D-arabino-heptonate 7-phosphate + Orthophosphate (R01826, EC 2.5.1.54). Catalysed by 3-deoxy-7-phosphoheptulonate synthase: IX88_10240, IX88_11710.
2. 2-Dehydro-3-deoxy-D-arabino-heptonate 7-phosphate => 3-Dehydroquinate. 2-Dehydro-3-deoxy-D-arabino-heptonate 7-phosphate <=> 3-Dehydroquinate + Orthophosphate (R03083, EC 4.2.3.4). Catalysed by 3-dehydroquinate synthase: IX88_00705.
3. 3-Dehydroquinate <=> 3-Dehydroshikimate. 3-Dehydroquinate <=> 3-Dehydroshikimate + H2O (R03084, EC 4.2.1.10). Catalysed by 3-dehydroquinate dehydratase I: IX88_11590; 3-dehydroquinate dehydratase II: IX88_12275.
4. 3-Dehydroshikimate <=> Shikimate. Shikimate + NADP+ <=> 3-Dehydroshikimate + NADPH + H+ (R02413, EC 1.1.1.25). Catalysed by shikimate dehydrogenase: IX88_00315.
5. Shikimate => Shikimate 3-phosphate. ATP + Shikimate <=> ADP + Shikimate 3-phosphate (R02412, EC 2.7.1.71). Catalysed by shikimate kinase: aroK (IX88_00710).
6. Shikimate 3-phosphate <=> 5-O-(1-Carboxyvinyl)-3-phosphoshikimate. Phosphoenolpyruvate + Shikimate 3-phosphate <=> Orthophosphate + 5-O-(1-Carboxyvinyl)-3-phosphoshikimate (R03460, EC 2.5.1.19). Catalysed by cyclohexadieny/prephenate dehydrogenase / 3-phosphoshikimate 1-carboxyvinyltransferase: IX88_14375.
7. 5-O-(1-Carboxyvinyl)-3-phosphoshikimate => Chorismate. 5-O-(1-Carboxyvinyl)-3-phosphoshikimate <=> Chorismate + Orthophosphate (R01714, EC 4.2.3.5). Catalysed by chorismate synthase: IX88_10430.

Reaction sequence 2
1. Chorismate => Anthranilate. Chorismate + Ammonia <=> Anthranilate + Pyruvate + H2O (R00985, EC 4.1.3.27). Catalysed by anthranilate synthase component I: IX88_03590; anthranilate synthase component II: IX88_15080. Alternatively: Chorismate + L-Glutamine <=> Anthranilate + Pyruvate + L-Glutamate (R00986, EC 4.1.3.27). Catalysed by anthranilate synthase component I: IX88_03590; anthranilate synthase component II: IX88_15080.
2. Anthranilate <=> N-(5-Phospho-D-ribosyl)anthranilate. N-(5-Phospho-D-ribosyl)anthranilate + Diphosphate <=> Anthranilate + 5-Phospho-alpha-D-ribose 1-diphosphate (R01073, EC 2.4.2.18). Catalysed by anthranilate phosphoribosyltransferase: trpD (IX88_15095).
3. N-(5-Phospho-D-ribosyl)anthranilate <=> 1-(2-Carboxyphenylamino)-1-deoxy-D-ribulose 5-phosphate (R03509, EC 5.3.1.24). Catalysed by phosphoribosylanthranilate isomerase: IX88_17555.
4. 1-(2-Carboxyphenylamino)-1-deoxy-D-ribulose 5-phosphate <=> Indoleglycerol phosphate. 1-(2-Carboxyphenylamino)-1-deoxy-D-ribulose 5-phosphate <=> Indoleglycerol phosphate + CO2 + H2O (R03508, EC 4.1.1.48). Catalysed by indole-3-glycerol phosphate synthase: IX88_15100.
5. Indoleglycerol phosphate <=> L-Tryptophan. L-Serine + Indoleglycerol phosphate <=> L-Tryptophan + D-Glyceraldehyde 3-phosphate + H2O (R02722, EC 4.2.1.20). Catalysed by tryptophan synthase alpha chain: IX88_17525; tryptophan synthase beta chain: IX88_10420, IX88_17550.

Reaction sequence 3
1. Chorismate <=> Prephenate (R01715, EC 5.4.99.5). Catalysed by chorismate mutase: IX88_12960; chorismate mutase / prephenate dehydratase: IX88_14380.
2. Prephenate => Phenylpyruvate. Prephenate <=> Phenylpyruvate + H2O + CO2 (R01373, EC 4.2.1.51). Catalysed by chorismate mutase / prephenate dehydratase: IX88_14380.
3. Phenylpyruvate <=> L-Phenylalanine. L-Phenylalanine + 2-Oxoglutarate <=> Phenylpyruvate + L-Glutamate (R00694, EC 2.6.1.1, 2.6.1.57, 2.6.1.9). Catalysed by aspartate aminotransferase: IX88_15745; histidinol-phosphate aminotransferase: IX88_05380; aromatic-amino-acid transaminase: IX88_02680.

Reaction sequence 4
1. Chorismate <=> Prephenate. Reaction R01715 (IX88_12960, IX88_14380), as in step 1 of reaction sequence 3.
2. Prephenate => L-Arogenate. Oxaloacetate + L-Arogenate <=> L-Aspartate + Prephenate (R01731, EC 2.6.1.57). Catalysed by aromatic-amino-acid transaminase: IX88_02680.
3. L-Arogenate => L-Tyrosine. L-Arogenate + NAD+ <=> L-Tyrosine + CO2 + NADH + H+ (R00732, EC 1.3.1.43). Catalysed by cyclohexadieny/prephenate dehydrogenase / 3-phosphoshikimate 1-carboxyvinyltransferase: IX88_14375.

Reaction sequence 5
1. Chorismate <=> Prephenate. Reaction R01715 (IX88_12960, IX88_14380), as in step 1 of reaction sequence 3.
2. Prephenate <=> 3-(4-Hydroxyphenyl)pyruvate. Prephenate + NAD+ <=> 3-(4-Hydroxyphenyl)pyruvate + CO2 + NADH + H+ (R01728, EC 1.3.1.12). Catalysed by cyclohexadieny/prephenate dehydrogenase / 3-phosphoshikimate 1-carboxyvinyltransferase: IX88_14375.
3. 3-(4-Hydroxyphenyl)pyruvate <=> L-Tyrosine. L-Tyrosine + 2-Oxoglutarate <=> 3-(4-Hydroxyphenyl)pyruvate + L-Glutamate (R00734, EC 2.6.1.1, 2.6.1.57, 2.6.1.9). Catalysed by aspartate aminotransferase: IX88_15745; histidinol-phosphate aminotransferase: IX88_05380; aromatic-amino-acid transaminase: IX88_02680.

Further reactions
* L-Arogenate => L-Phenylalanine. L-Arogenate <=> L-Phenylalanine + H2O + CO2 (R00691, EC 4.2.1.51). Catalysed by chorismate mutase / prephenate dehydratase: IX88_14380.
* 3-Dehydroshikimate => 3,4-Dihydroxybenzoate. 3-Dehydroshikimate <=> 3,4-Dihydroxybenzoate + H2O (R01627, EC 4.2.1.118). Catalysed by 3-dehydroshikimate dehydratase: IX88_11585.
* Shikimate <=> 3-Dehydroshikimate. Shikimate + PQQ <=> 3-Dehydroshikimate + PQQH2 (R02415, EC 1.1.5.8). Catalysed by quinate dehydrogenase (quinone): IX88_11575.
* Indoleglycerol phosphate <=> Indole. Indoleglycerol phosphate <=> Indole + D-Glyceraldehyde 3-phosphate (R02340, EC 4.2.1.20). Catalysed by tryptophan synthase alpha chain: IX88_17525; tryptophan synthase beta chain: IX88_10420, IX88_17550.
* Indole => L-Tryptophan. L-Serine + Indole <=> L-Tryptophan + H2O (R00674, EC 4.2.1.20). Catalysed by tryptophan synthase alpha chain: IX88_17525; tryptophan synthase beta chain: IX88_10420, IX88_17550.
* Quinate <=> 3-Dehydroquinate. Quinate + PQQ <=> PQQH2 + 3-Dehydroquinate (R01873, EC 1.1.5.8). Catalysed by quinate dehydrogenase (quinone): IX88_11575.

The pathway described above: Phenylalanine, tyrosine and tryptophan biosynthesis - Acinetobacter baumannii AB031
KEGG pathway abaa00400
Class: Metabolism > Amino acid metabolism

Modules complete in this genome
* Shikimate pathway, phosphoenolpyruvate + erythrose-4P => chorismate (M00022)
* Tryptophan biosynthesis, chorismate => tryptophan (M00023)
* Phenylalanine biosynthesis, chorismate => phenylpyruvate => phenylalanine (M00024)
* Tyrosine biosynthesis, chorismate => arogenate => tyrosine (M00040)
